. (ModelSEED/MicrobiomeNotebooks): Cysteine and methionine metabolism
Organism: Phocaeicola coprocola DSM 17136
18 reactions and 17 genes.
The model file names no subsystems; reactions are grouped by the subsystem or pathway that their identifiers have in BiGG, VMH, KEGG or MetaCyc, so a group may be only a fragment of its pathway.

1. acetyl-CoA:L-serine O-acetyltransferase (rxn00423_c0), EC 2.3.1.30
   Acetyl-CoA + L-Serine → CoA + O-Acetyl-L-serine  (cytosol)
   Genes: LBKKEJ_04495

2. O3-acetyl-L-serine:hydrogen-sulfide 2-amino-2-carboxyethyltransferase (rxn00649_c0), EC 2.5.1.47, 2.5.1.65
   H2S + O-Acetyl-L-serine → Acetate + L-Cysteine  (cytosol)
   Genes: LBKKEJ_02365

3. L-Cysteine:2-oxoglutarate aminotransferase (rxn00647_c0), EC 2.6.1.1, 2.6.1.3
   2-Oxoglutarate + L-Cysteine ⇌ L-Glutamate + Mercaptopyruvate  (cytosol)
   Genes: LBKKEJ_08725 or LBKKEJ_09925 or LBKKEJ_16890

4. L-Cysteate:2-oxoglutarate aminotransferase (rxn01757_c0), EC 2.6.1.1
   2-Oxoglutarate + L-Cysteate ⇌ L-Glutamate + 3-Sulfopyruvate  (cytosol)
   Genes: LBKKEJ_08725 or LBKKEJ_09925 or LBKKEJ_16890

5. O-Succinyl-L-homoserine succinate-lyase (adding cysteine) (rxn15395_c0), EC 2.5.1.48, 4.2.99.9
   L-Cysteine + O-Succinyl-L-homoserine → Succinate + H+ + (2R)-2-azaniumyl-4-{[(2R)-2-azaniumyl-2-carboxylatoethyl]sulfanyl}butanoate  (cytosol)
   Genes: LBKKEJ_02370 or LBKKEJ_05890

6. S-Adenosyl-L-homocysteine homocysteinylribohydrolase (rxn00143_c0), EC 3.2.2.9
   H2O + S-Adenosyl-homocysteine ⇌ Adenine + S-Ribosylhomocysteine  (cytosol)
   Genes: LBKKEJ_04205

7. Methylthioadenosine methylthioribohydrolase (rxn01021_c0), EC 3.2.2.16, 3.2.2.9
   H2O + 5-Methylthioadenosine ⇌ Adenine + 5-Methylthio-D-ribose  (cytosol)
   Genes: LBKKEJ_04205 and LBKKEJ_04205

8. S-(5-deoxy-D-ribos-5-yl)-L-homocysteine homocysteine-lyase[(4S)-4,5-dihydroxypentan-2,3-dione-forming] (rxn14169_c0), EC 4.4.1.21
   S-Ribosylhomocysteine → Homocysteine + N-(3-Oxododecanoyl)homoserine lactone  (cytosol)
   Genes: LBKKEJ_04210

9. 5-Methyltetrahydrofolate:L-homocysteine S-methyltransferase (rxn00693_c0), EC 2.1.1.13
   Homocysteine + 5-Methyltetrahydrofolate ⇌ L-Methionine + Tetrahydrofolate  (cytosol)
   Genes: LBKKEJ_00080 or LBKKEJ_09230

10. ATP:L-methionine S-adenosyltransferase (rxn00126_c0), EC 2.5.1.6
   H2O + ATP + L-Methionine → Phosphate + PPi + S-Adenosyl-L-methionine + H+  (cytosol)
   Genes: LBKKEJ_04905

11. S-adenosyl-L-methionine carboxy-lyase [(5-deoxy-5-adenosyl)(3-aminopropyl)methylsulfonium-forming] (rxn00127_c0), EC 4.1.1.50
   S-Adenosyl-L-methionine + H+ → CO2 + S-Adenosylmethioninamine  (cytosol)
   Genes: LBKKEJ_01175

12. S-Adenosylmethioninamine:putrescine 3-aminopropyltransferase (rxn01406_c0), EC 2.5.1.16
   Putrescine + S-Adenosylmethioninamine → H+ + 5-Methylthioadenosine + Spermidine  (cytosol)
   Genes: LBKKEJ_14335

13. L-methionine:oxidized-thioredoxin S-oxidoreductase (rxn06077_c0), EC 1.8.4.13, 1.8.4.14
   H2O + L-Methionine + trdox ⇌ L-Methionine S-oxide + trdrd  (cytosol)
   Genes: LBKKEJ_00305 or LBKKEJ_14165

14. O-acetyl-L-homoserine acetate-lyase (L-homocysteine forming) (rxn06078_c0)
   H2S2O3 + O-Acetyl-L-homoserine + trdrd → Acetate + H+ + Sulfite + Homocysteine + trdox  (cytosol)
   Genes: LBKKEJ_02370 or LBKKEJ_05890

15. Succinyl-CoA:L-homoserine O-succinyltransferase (rxn01304_c0), EC 2.3.1.46
   Succinyl-CoA + L-Homoserine → CoA + O-Succinyl-L-homoserine  (cytosol)
   Genes: LBKKEJ_00620

16. O4-succinyl-L-homoserine:hydrogen sulfide S-(3-amino-3-carboxypropyl)transferase (rxn05957_c0), EC 2.5.1.-, 2.5.1.48
   H2S + O-Succinyl-L-homoserine → Succinate + Homocysteine  (cytosol)
   Genes: LBKKEJ_02370 or LBKKEJ_05890

17. Acetyl-CoA:L-homoserine O-acetyltransferase (rxn01303_c0), EC 2.3.1.31
   Acetyl-CoA + L-Homoserine → CoA + O-Acetyl-L-homoserine  (cytosol)

18. O-acetyl-L-homoserine:hydrogen sulfide S-(3-amino-3-carboxypropyl)transferase (rxn00952_c0), EC 2.5.1.49, 4.2.99.10
   H2S + O-Acetyl-L-homoserine → Acetate + Homocysteine  (cytosol)
   Genes: LBKKEJ_02370 or LBKKEJ_05890

Genes: LBKKEJ_04495, LBKKEJ_04205, LBKKEJ_02365, LBKKEJ_02370, LBKKEJ_05890, LBKKEJ_04905, LBKKEJ_08725, LBKKEJ_09925, LBKKEJ_16890, LBKKEJ_00305, LBKKEJ_14165, LBKKEJ_00080, LBKKEJ_09230, LBKKEJ_14335, LBKKEJ_00620, LBKKEJ_01175, LBKKEJ_04210